# Ubiquinone and other terpenoid-quinone biosynthesis - Lactobacillus helveticus R0052
KEGG pathway lhr00130
Organism: Lactobacillus helveticus R0052 (Prokaryotes > Bacteria > Bacilli > Lactobacillus)
Derived from the reference map by orthology, which does not show that the pathway is active here.
Class: Metabolism > Metabolism of cofactors and vitamins

Ubiquinone (UQ), also called coenzyme Q, and plastoquinone (PQ) are electron carriers in oxidative phosphorylation and photosynthesis, respectively. The quinoid nucleus of ubiquinone is derived from the shikimate pathway; 4-hydroxybenzoate is directly formed from chorismate in bacteria, while it can be formed from either chorismate or tyrosine in yeast. The following biosynthesis of terpenoid moiety involves reactions of prenylation, decarboxylation, and three hydroxylations alternating with three methylations. The order of these reactions are somewhat different between bacteria and yeast. Phylloquinone (vitamin K1), menaquinone (vitamin K2), and tocopherol (vitamin E) are fat-soluble vitamins. Phylloquinone is a compound present in all photosynthetic plants serving as a cofactor for photosystem I-mediated electron transport. Menaquinone is an obligatory component of the electron-transfer pathway in bacteria.

Reactions:
Phylloquinone => Phylloquinol. Phylloquinone + NADH + H+ <=> Phylloquinol + NAD+ (R03816, EC 1.6.5.2). Catalysed by NAD(P)H dehydrogenase (quinone): R0052_06525.
Menaquinone => Menaquinol. Menaquinone + H+ + NADH <=> Menaquinol + NAD+ (R02964, EC 1.6.5.2). Catalysed by NAD(P)H dehydrogenase (quinone): R0052_06525.
